A KEGG organism pathway
Organism: Paenibacillus riograndensis (Prokaryotes > Bacteria > Bacilli > Paenibacillus) (part 4 of 8)
Derived from the reference map by orthology, which does not show that the pathway is active here.

Reaction sequence 52 (genes listed for only part of it):
5) D-Glyceraldehyde 3-phosphate + Glycerone phosphate <=> D-Fructose 1,6-bisphosphate. Reaction R01068 (fda, fba), as in step 4 of reaction sequence 7.
6) D-Fructose 1,6-bisphosphate <=> D-Fructose 6-phosphate. D-Fructose 1,6-bisphosphate + H2O <=> D-Fructose 6-phosphate + Orthophosphate (R00762, EC 3.1.3.11). Catalysed by fructose-1,6-bisphosphatase II: glpX (PRIO_1292).
7) D-Fructose 6-phosphate + D-Glyceraldehyde 3-phosphate <=> D-Erythrose 4-phosphate + D-Xylulose 5-phosphate. Reaction R01067 (tkt), as in step 1 of reaction sequence 25.
8) D-Erythrose 4-phosphate + Glycerone phosphate <=> Sedoheptulose 1,7-bisphosphate. Sedoheptulose 1,7-bisphosphate <=> Glycerone phosphate + D-Erythrose 4-phosphate (R01829, EC 4.1.2.13). Catalysed by fructose-bisphosphate aldolase, class I: fda; fructose-bisphosphate aldolase, class II: fba.
9) From the product of step 7: D-Erythrose 4-phosphate + D-Fructose 6-phosphate <=> Sedoheptulose 7-phosphate + D-Glyceraldehyde 3-phosphate. Reaction R08575 (tal2-1, tal2-2), as in step 2 of reaction sequence 25.
10) From the product of step 8: Sedoheptulose 1,7-bisphosphate <=> Sedoheptulose 7-phosphate. Reaction R01845. No gene is listed for this step.
11) Sedoheptulose 7-phosphate + D-Glyceraldehyde 3-phosphate <=> D-Ribose 5-phosphate + D-Xylulose 5-phosphate. Reaction R01641 (tkt), as in step 3 of reaction sequence 25.
12) D-Ribose 5-phosphate <=> D-Ribulose 5-phosphate. Reaction R01056 (PRIO_3007), as in step 5 of reaction sequence 25.
13) From the product of step 11: D-Xylulose 5-phosphate <=> D-Ribulose 5-phosphate. Reaction R01529 (rpe), as in step 4 of reaction sequence 25.
14) D-Ribulose 5-phosphate <=> D-Ribulose 1,5-bisphosphate. Reaction R01523. No gene is listed for this step.

Reaction sequence 53:
1) L-Glutamate <=> L-Glutamyl-tRNA(Glu). tRNA(Glu) + L-Glutamate + ATP <=> L-Glutamyl-tRNA(Glu) + Diphosphate + AMP (R05578, EC 6.1.1.24). Catalysed by nondiscriminating glutamyl-tRNA synthetase: gltX (PRIO_6159).
2) L-Glutamyl-tRNA(Glu) <=> (S)-4-Amino-5-oxopentanoate. Reaction R04109 (hemA), as in step 1 of reaction sequence 12.
3) (S)-4-Amino-5-oxopentanoate <=> 5-Aminolevulinate. Reaction R02272 (hemL1, hemL2-1, hemL2-2), as in step 2 of reaction sequence 12.
4) 5-Aminolevulinate <=> Porphobilinogen. Reaction R00036 (hemB), as in step 3 of reaction sequence 12.
5) Porphobilinogen <=> Hydroxymethylbilane. Reaction R00084 (hemC), as in step 4 of reaction sequence 12.
6) Hydroxymethylbilane <=> Uroporphyrinogen III. Reaction R03165 (yjjA, PRIO_5399), as in step 5 of reaction sequence 12.
7) Uroporphyrinogen III <=> Coproporphyrinogen III. Reaction R03197 (hemE, PRIO_4190), as in step 6 of reaction sequence 12.
8) Coproporphyrinogen III <=> Protoporphyrinogen IX. Coproporphyrinogen III + 2 S-Adenosyl-L-methionine <=> Protoporphyrinogen IX + 2 CO2 + 2 L-Methionine + 2 5'-Deoxyadenosine (R06895, EC 1.3.98.3). Catalysed by oxygen-independent coproporphyrinogen III oxidase: PRIO_4768.
9) Protoporphyrinogen IX <=> Protoporphyrin. Protoporphyrinogen IX + 3 Oxygen <=> Protoporphyrin + 3 Hydrogen peroxide (R03222, EC 1.3.3.4). Catalysed by protoporphyrinogen/coproporphyrinogen III oxidase: hemG1.
10) Protoporphyrin <=> Heme. Protoporphyrin + Fe2+ <=> Heme + 2 H+ (R00310, EC 4.98.1.1). Catalysed by protoporphyrin/coproporphyrin ferrochelatase: hemH1, hemH3.

Reaction sequence 54 (genes listed for only part of it):
1) Sulfur-carrier protein <=> Adenylyl-[sulfur-carrier protein]. Reaction R07459. No gene is listed for this step.
2) Adenylyl-[sulfur-carrier protein] <=> Thiocarboxy-[sulfur-carrier protein]. [Enzyme]-S-sulfanylcysteine + Adenylyl-[sulfur-carrier protein] + Reduced acceptor <=> AMP + Thiocarboxy-[sulfur-carrier protein] + [Enzyme]-cysteine + Acceptor (R07461, EC 2.8.1.4). Catalysed by tRNA uracil 4-sulfurtransferase: thiI (PRIO_5162).
3) New starting compound: L-Tyrosine <=> Iminoglycine. L-Tyrosine + S-Adenosyl-L-methionine + Reduced acceptor <=> Iminoglycine + 4-Cresol + 5'-Deoxyadenosine + L-Methionine + Acceptor (R10246, EC 4.1.99.19). Catalysed by 2-iminoacetate synthase: PRIO_2354, thiH (PRIO_3930).
4) 1-Deoxy-D-xylulose 5-phosphate + Iminoglycine + Thiocarboxy-[sulfur-carrier protein] <=> 2-[(2R,5Z)-2-Carboxy-4-methylthiazol-5(2H)-ylidene]ethyl phosphate. 1-Deoxy-D-xylulose 5-phosphate + Iminoglycine + Thiocarboxy-[sulfur-carrier protein] <=> 2-[(2R,5Z)-2-Carboxy-4-methylthiazol-5(2H)-ylidene]ethyl phosphate + Sulfur-carrier protein + 2 H2O (R10247, EC 2.8.1.10). Catalysed by thiazole synthase: thiG (PRIO_2353).
5) 2-[(2R,5Z)-2-Carboxy-4-methylthiazol-5(2H)-ylidene]ethyl phosphate <=> 2-(2-Carboxy-4-methylthiazol-5-yl)ethyl phosphate (R09977, EC 5.3.99.10). Catalysed by thiazole tautomerase (transcriptional regulator TenI): PRIO_2351.
6) New starting compound: Aminoimidazole ribotide <=> 4-Amino-2-methyl-5-(phosphooxymethyl)pyrimidine. Aminoimidazole ribotide + S-Adenosyl-L-methionine <=> 4-Amino-2-methyl-5-(phosphooxymethyl)pyrimidine + 5'-Deoxyadenosine + L-Methionine + Formate + CO (R03472, EC 4.1.99.17). Catalysed by phosphomethylpyrimidine synthase: thiC (PRIO_0170).
7) 4-Amino-2-methyl-5-(phosphooxymethyl)pyrimidine <=> 4-Amino-5-hydroxymethyl-2-methylpyrimidine diphosphate. Reaction R04509 (thiD), as in step 3 of reaction sequence 38.
8) 4-Amino-5-hydroxymethyl-2-methylpyrimidine diphosphate + 2-(2-Carboxy-4-methylthiazol-5-yl)ethyl phosphate <=> Thiamin monophosphate. 4-Amino-5-hydroxymethyl-2-methylpyrimidine diphosphate + 2-(2-Carboxy-4-methylthiazol-5-yl)ethyl phosphate <=> Thiamin monophosphate + Diphosphate + CO2 (R10712, EC 2.5.1.3). Catalysed by thiamine-phosphate pyrophosphorylase: thiE.
9) Thiamin monophosphate <=> Thiamin diphosphate. Reaction R00617. No gene is listed for this step.

Reaction sequence 55:
1) L-Glutamine <=> Carbamoyl phosphate. 2 ATP + L-Glutamine + HCO3- + H2O <=> 2 ADP + Orthophosphate + L-Glutamate + Carbamoyl phosphate (R00575, EC 6.3.5.5). Catalysed by carbamoyl-phosphate synthase large subunit: carB (PRIO_5100); carbamoyl-phosphate synthase small subunit: pyrAA (PRIO_5101).
2) Carbamoyl phosphate <=> N-Carbamoyl-L-aspartate. Carbamoyl phosphate + L-Aspartate <=> Orthophosphate + N-Carbamoyl-L-aspartate (R01397, EC 2.1.3.2). Catalysed by aspartate carbamoyltransferase catalytic subunit: pyrB (PRIO_5103).
3) N-Carbamoyl-L-aspartate <=> (S)-Dihydroorotate. (S)-Dihydroorotate + H2O <=> N-Carbamoyl-L-aspartate (R01993, EC 3.5.2.3). Catalysed by dihydroorotase: pyrC (PRIO_5102), PRIO_5966.
4) (S)-Dihydroorotate <=> Orotate. (S)-Dihydroorotate + Quinone <=> Orotate + Hydroquinone (R01868, EC 1.3.5.2). Catalysed by dihydroorotate dehydrogenase: pyrD1 (PRIO_2572). Alternatively: (S)-Dihydroorotate + NAD+ <=> Orotate + H+ + NADH (R01869, EC 1.3.1.14). Catalysed by dihydroorotate dehydrogenase electron transfer subunit: PRIO_3786; dihydroorotate dehydrogenase (NAD+) catalytic subunit: pyrD3 (PRIO_3785).
5) Orotate + 5-Phospho-alpha-D-ribose 1-diphosphate <=> Orotidine 5'-phosphate. Orotidine 5'-phosphate + Diphosphate <=> Orotate + 5-Phospho-alpha-D-ribose 1-diphosphate (R01870, EC 2.4.2.10). Catalysed by orotate phosphoribosyltransferase: pyrE (PRIO_5098).
6) Orotidine 5'-phosphate <=> UMP. Orotidine 5'-phosphate <=> UMP + CO2 (R00965, EC 4.1.1.23). Catalysed by orotidine-5'-phosphate decarboxylase: pyrF (PRIO_5099).

Reaction sequence 56 (genes listed for only part of it):
1) Uroporphyrinogen III <=> Precorrin 2. Reaction R03194 (cobA, PRIO_5399), as in step 1 of reaction sequence 50.
2) Precorrin 2 <=> Precorrin 3A. S-Adenosyl-L-methionine + Precorrin 2 <=> S-Adenosyl-L-homocysteine + Precorrin 3A + H+ (R03948, EC 2.1.1.130). Catalysed by precorrin-2/cobalt-factor-2 C20-methyltransferase: PRIO_2101.
3) Precorrin 3A <=> Precorrin 3B. Reaction R05217. No gene is listed for this step.
4) Precorrin 3B <=> Precorrin 4. Reaction R05180. No gene is listed for this step.
5) Precorrin 4 <=> Precorrin 5. S-Adenosyl-L-methionine + Precorrin 4 <=> S-Adenosyl-L-homocysteine + Precorrin 5 (R05181, EC 2.1.1.133). Catalysed by precorrin-4/cobalt-precorrin-4 C11-methyltransferase: cbiF.
6) Precorrin 5 <=> Precorrin 6X. Reaction R05219. No gene is listed for this step.
7) Precorrin 6X <=> Precorrin 6Y. Precorrin 6Y + NADP+ <=> Precorrin 6X + NADPH + H+ (R05150, EC 1.3.1.54). Catalysed by precorrin-6A/cobalt-precorrin-6A reductase: PRIO_2097.
8) Precorrin 6Y <=> Precorrin 8X. 2 S-Adenosyl-L-methionine + Precorrin 6Y <=> 2 S-Adenosyl-L-homocysteine + Precorrin 8X + CO2 (R05149, EC 2.1.1.132). Catalysed by precorrin-6B C5,15-methyltransferase / cobalt-precorrin-6B C5,C15-methyltransferase: PRIO_2100.
9) Precorrin 8X <=> Hydrogenobyrinate (R05177, EC 5.4.99.61). Catalysed by precorrin-8X/cobalt-precorrin-8 methylmutase: PRIO_2098.
10) Hydrogenobyrinate <=> Hydrogenobyrinate a,c diamide. Hydrogenobyrinate + 2 L-Glutamine + 2 ATP + 2 H2O <=> Hydrogenobyrinate a,c diamide + 2 Orthophosphate + 2 L-Glutamate + 2 ADP (R05224, EC 6.3.5.9). Catalysed by cobyrinic acid a,c-diamide synthase: PRIO_2104.
11) Hydrogenobyrinate a,c diamide <=> Cob(II)yrinate a,c diamide. Reaction R05227. No gene is listed for this step.

Reaction sequence 57:
1) Chorismate <=> Anthranilate. Chorismate + Ammonia <=> Anthranilate + Pyruvate + H2O (R00985, EC 4.1.3.27). Catalysed by anthranilate synthase component I: trpE (PRIO_4471). Alternatively: Chorismate + L-Glutamine <=> Anthranilate + Pyruvate + L-Glutamate (R00986, EC 4.1.3.27). Catalysed by anthranilate synthase component I: trpE.
2) Anthranilate <=> N-(5-Phospho-D-ribosyl)anthranilate. N-(5-Phospho-D-ribosyl)anthranilate + Diphosphate <=> Anthranilate + 5-Phospho-alpha-D-ribose 1-diphosphate (R01073, EC 2.4.2.18). Catalysed by anthranilate phosphoribosyltransferase: PRIO_3408, trpD (PRIO_4470).
3) N-(5-Phospho-D-ribosyl)anthranilate <=> 1-(2-Carboxyphenylamino)-1-deoxy-D-ribulose 5-phosphate (R03509, EC 5.3.1.24). Catalysed by phosphoribosylanthranilate isomerase: PRIO_4468.
4) 1-(2-Carboxyphenylamino)-1-deoxy-D-ribulose 5-phosphate <=> Indoleglycerol phosphate. 1-(2-Carboxyphenylamino)-1-deoxy-D-ribulose 5-phosphate <=> Indoleglycerol phosphate + CO2 + H2O (R03508, EC 4.1.1.48). Catalysed by indole-3-glycerol phosphate synthase: trpC (PRIO_4469).
5) Indoleglycerol phosphate <=> L-Tryptophan. L-Serine + Indoleglycerol phosphate <=> L-Tryptophan + D-Glyceraldehyde 3-phosphate + H2O (R02722, EC 4.2.1.20). Catalysed by tryptophan synthase alpha chain: trpA (PRIO_4466); tryptophan synthase beta chain: trpB (PRIO_4467).

Reaction sequence 58 (genes listed for only part of it):
1) Malonyl-[acyl-carrier protein] <=> Malonyl-[acp] methyl ester. Reaction R09543. No gene is listed for this step.
2) Malonyl-[acp] methyl ester <=> 3-Ketoglutaryl-[acp] methyl ester. Malonyl-[acp] methyl ester + Malonyl-[acyl-carrier protein] <=> 3-Ketoglutaryl-[acp] methyl ester + CO2 + Acyl-carrier protein (R10115, EC 2.3.1.179). Catalysed by 3-oxoacyl-[acyl-carrier-protein] synthase II: fabF1, fabF3.
3) 3-Ketoglutaryl-[acp] methyl ester <=> 3-Hydroxyglutaryl-[acp] methyl ester. 3-Ketoglutaryl-[acp] methyl ester + NADPH + H+ <=> 3-Hydroxyglutaryl-[acp] methyl ester + NADP+ (R10116, EC 1.1.1.100). Catalysed by 3-oxoacyl-[acyl-carrier protein] reductase: fabG5.
4) 3-Hydroxyglutaryl-[acp] methyl ester <=> Enoylglutaryl-[acp] methyl ester. 3-Hydroxyglutaryl-[acp] methyl ester <=> Enoylglutaryl-[acp] methyl ester + H2O (R10117, EC 4.2.1.59). Catalysed by 3-hydroxyacyl-[acyl-carrier-protein] dehydratase: fabZ, PRIO_6303.
5) Enoylglutaryl-[acp] methyl ester <=> Glutaryl-[acp] methyl ester. Reaction R10118. No gene is listed for this step.
6) Glutaryl-[acp] methyl ester <=> 3-Ketopimeloyl-[acp] methyl ester. Glutaryl-[acp] methyl ester + Malonyl-[acyl-carrier protein] <=> 3-Ketopimeloyl-[acp] methyl ester + CO2 + Acyl-carrier protein (R10119, EC 2.3.1.179). Catalysed by 3-oxoacyl-[acyl-carrier-protein] synthase II: fabF1, fabF3.
7) 3-Ketopimeloyl-[acp] methyl ester <=> 3-Hydroxypimeloyl-[acp] methyl ester. 3-Ketopimeloyl-[acp] methyl ester + NADPH + H+ <=> 3-Hydroxypimeloyl-[acp] methyl ester + NADP+ (R10120, EC 1.1.1.100). Catalysed by 3-oxoacyl-[acyl-carrier protein] reductase: fabG5.
8) 3-Hydroxypimeloyl-[acp] methyl ester <=> Enoylpimeloyl-[acp] methyl ester. 3-Hydroxypimeloyl-[acp] methyl ester <=> Enoylpimeloyl-[acp] methyl ester + H2O (R10121, EC 4.2.1.59). Catalysed by 3-hydroxyacyl-[acyl-carrier-protein] dehydratase: fabZ, PRIO_6303.
9) Enoylpimeloyl-[acp] methyl ester <=> Pimeloyl-[acyl-carrier protein] methyl ester. Reaction R10122. No gene is listed for this step.
10) Pimeloyl-[acyl-carrier protein] methyl ester <=> Pimeloyl-[acyl-carrier protein]. Reaction R09725. No gene is listed for this step.

Reaction sequence 59 (genes listed for only part of it):
1) Oxaloacetate + Propanoyl-CoA <=> 2-Methylcitrate. 2-Methylcitrate + CoA <=> Propanoyl-CoA + Oxaloacetate + H2O (R00931, EC 2.3.3.5). Catalysed by 2-methylcitrate synthase: citZ.
2) 2-Methylcitrate <=> 2-Methyl-trans-aconitate. Reaction R11263. No gene is listed for this step.
3) 2-Methyl-trans-aconitate <=> (Z)-But-2-ene-1,2,3-tricarboxylate. Reaction R11264. No gene is listed for this step.
4) (Z)-But-2-ene-1,2,3-tricarboxylate <=> (2S,3R)-3-Hydroxybutane-1,2,3-tricarboxylate. (2S,3R)-3-Hydroxybutane-1,2,3-tricarboxylate <=> (Z)-But-2-ene-1,2,3-tricarboxylate + H2O (R04425, EC 4.2.1.99). Catalysed by aconitate hydratase A / 2-methylisocitrate dehydratase: citB.
5) (2S,3R)-3-Hydroxybutane-1,2,3-tricarboxylate <=> Succinate. Reaction R00409. No gene is listed for this step.
6) Succinate <=> Fumarate. Reaction R02164 (sdhA, sdhB, PRIO_5624), as in step 8 of reaction sequence 2.
7) Fumarate <=> (S)-Malate. Reaction R01082 (PRIO_2356), as in step 9 of reaction sequence 2.
8) (S)-Malate <=> Oxaloacetate. Reaction R00342 (mdh), as in step 10 of reaction sequence 2. Alternatively: Reaction R00361 (mqo), as in step 10 of reaction sequence 2.

Reaction sequence 60 (genes listed for only part of it):
1) Chorismate <=> 3-[(1-Carboxyvinyl)oxy]benzoate. Chorismate <=> 3-[(1-Carboxyvinyl)oxy]benzoate + H2O (R10666, EC 4.2.1.151). Catalysed by chorismate dehydratase: PRIO_4478.
2) 3-[(1-Carboxyvinyl)oxy]benzoate <=> 6-Amino-6-deoxyfutalosine. S-Adenosyl-L-methionine + 3-[(1-Carboxyvinyl)oxy]benzoate + H2O <=> 6-Amino-6-deoxyfutalosine + L-Methionine + HCO3- (R10667, EC 2.5.1.120). Catalysed by aminodeoxyfutalosine synthase: PRIO_5647.
3) 6-Amino-6-deoxyfutalosine <=> Futalosine. Reaction R10695. No gene is listed for this step.
4) Futalosine <=> Dehypoxanthine futalosine. Futalosine + H2O <=> Dehypoxanthine futalosine + Hypoxanthine (R08587, EC 3.2.2.26). Catalysed by futalosine hydrolase: PRIO_6458.
5) Dehypoxanthine futalosine <=> Cyclic dehypoxanthine futalosine. Dehypoxanthine futalosine + S-Adenosyl-L-methionine <=> Cyclic dehypoxanthine futalosine + 5'-Deoxyadenosine + L-Methionine (R08588, EC 1.21.98.1). Catalysed by cyclic dehypoxanthinyl futalosine synthase: PRIO_2111.
6) Cyclic dehypoxanthine futalosine <=> 1,4-Dihydroxy-6-naphthoate. Cyclic dehypoxanthine futalosine <=> 1,4-Dihydroxy-6-naphthoate + Glycerone (R08589, EC 4.1.99.29). Catalysed by 5,8-dihydroxy-2-naphthoate synthase: PRIO_6459.

Reaction sequence 61 (genes listed for only part of it):
1) Xanthine <=> Urate. Reaction R02103 or R02107. No gene is listed for this step.
2) Urate <=> 5-Hydroxyisourate. Urate + NADH + H+ + Oxygen <=> 5-Hydroxyisourate + NAD+ + H2O (R09514, EC 1.14.13.113). Catalysed by FAD-dependent urate hydroxylase: PRIO_2419.
3) 5-Hydroxyisourate <=> 5-Hydroxy-2-oxo-4-ureido-2,5-dihydro-1H-imidazole-5-carboxylate. 5-Hydroxyisourate + H2O <=> 5-Hydroxy-2-oxo-4-ureido-2,5-dihydro-1H-imidazole-5-carboxylate (R06601, EC 3.5.2.17). Catalysed by 5-hydroxyisourate hydrolase: PRIO_1627.
4) 5-Hydroxy-2-oxo-4-ureido-2,5-dihydro-1H-imidazole-5-carboxylate <=> (S)-Allantoin. 5-Hydroxy-2-oxo-4-ureido-2,5-dihydro-1H-imidazole-5-carboxylate <=> (S)-Allantoin + CO2 (R06604, EC 4.1.1.97). Catalysed by 2-oxo-4-hydroxy-4-carboxy-5-ureidoimidazoline decarboxylase: PRIO_1626.
5) (S)-Allantoin <=> Allantoate. (S)-Allantoin + H2O <=> Allantoate (R02425, EC 3.5.2.5). Catalysed by allantoinase: allB (PRIO_1628).
6) Allantoate <=> Urea. Reaction R02422. No gene is listed for this step.

Reaction sequence 62:
1) Nitrate <=> Nitrite. Nitrite + Acceptor + H2O <=> Nitrate + Reduced acceptor (R00798, EC 1.7.99.-). Catalysed by nitrate reductase / nitrite oxidoreductase, alpha subunit: narG (PRIO_3632); nitrate reductase / nitrite oxidoreductase, beta subunit: narH (PRIO_3631); nitrate reductase gamma subunit: narI (PRIO_3629).
2) Nitrite <=> Ammonia. Ammonia + 2 H2O + 6 Oxidized ferredoxin <=> Nitrite + 6 Reduced ferredoxin + 6 H+ (R00790, EC 1.7.7.1). Catalysed by ferredoxin-nitrite reductase: PRIO_6210. Alternatively: Ammonia + 3 NAD+ + 2 H2O <=> Nitrite + 3 NADH + 3 H+ (R00787, EC 1.7.1.4). Catalysed by nitrite reductase [NAD(P)H] small subunit: PRIO_3411, PRIO_4732; nitrite reductase [NAD(P)H] large subunit: nasD1 (PRIO_3410), nasD3 (PRIO_4733). Alternatively: Ammonia + 3 NADP+ + 2 H2O <=> Nitrite + 3 NADPH + 3 H+ (R00789, EC 1.7.1.4). Catalysed by nitrite reductase [NAD(P)H] small subunit: PRIO_3411, PRIO_4732; nitrite reductase [NAD(P)H] large subunit: nasD1, nasD3.

Reaction sequence 63 (genes listed for only part of it):
1) AMP <=> IMP. Reaction R00181. No gene is listed for this step.
2) IMP <=> Inosine. IMP + H2O <=> Inosine + Orthophosphate (R01126, EC 3.1.3.5). Catalysed by 5'-nucleotidase: PRIO_2208; 2',3'-cyclic-nucleotide 2'-phosphodiesterase / 3'-nucleotidase / 5'-nucleotidase: PRIO_2112.
3) From the substrate of step 1: AMP <=> Adenosine. AMP + H2O <=> Adenosine + Orthophosphate (R00183, EC 3.1.3.5). Catalysed by 5'-nucleotidase: PRIO_2208; 2',3'-cyclic-nucleotide 2'-phosphodiesterase / 3'-nucleotidase / 5'-nucleotidase: PRIO_2112.
4) Adenosine <=> Inosine. Adenosine + H2O <=> Inosine + Ammonia (R01560, EC 3.5.4.4). Catalysed by purine-nucleoside/S-methyl-5'-thioadenosine phosphorylase / adenosine deaminase: PRIO_5117.
5) Inosine <=> Hypoxanthine. Inosine + Orthophosphate <=> Hypoxanthine + alpha-D-Ribose 1-phosphate (R01863, EC 2.4.2.1). Catalysed by purine-nucleoside phosphorylase: punA1 (PRIO_4632), punA3 (PRIO_4633); purine-nucleoside/S-methyl-5'-thioadenosine phosphorylase / adenosine deaminase: PRIO_5117; purine/pyrimidine-nucleoside phosphorylase: PRIO_1487.
6) Hypoxanthine <=> Xanthine. Reaction R01768 or R01769. No gene is listed for this step.
7) Xanthine <=> Urate. Reaction R02103 or R02107. No gene is listed for this step.

Reaction sequence 64:
1) Chorismate <=> Prephenate (R01715, EC 5.4.99.5). Catalysed by chorismate mutase: PRIO_4472; chorismate mutase: PRIO_5363; 3-deoxy-7-phosphoheptulonate synthase / chorismate mutase: aroA3.
2) Prephenate <=> Phenylpyruvate. Prephenate <=> Phenylpyruvate + H2O + CO2 (R01373, EC 4.2.1.51). Catalysed by prephenate dehydratase: PRIO_5360.
3) Phenylpyruvate <=> L-Phenylalanine. L-Phenylalanine + 2-Oxoglutarate <=> Phenylpyruvate + L-Glutamate (R00694, EC 2.6.1.1, 2.6.1.9). Catalysed by aspartate aminotransferase: PRIO_0335; histidinol-phosphate aminotransferase: hisC.

Reaction sequence 65:
1) Chorismate <=> Prephenate. Reaction R01715 (PRIO_4472, PRIO_5363, aroA3), as in step 1 of reaction sequence 64.
2) Prephenate <=> 3-(4-Hydroxyphenyl)pyruvate. Prephenate + NAD+ <=> 3-(4-Hydroxyphenyl)pyruvate + CO2 + NADH + H+ (R01728, EC 1.3.1.12). Catalysed by prephenate dehydrogenase: PRIO_4464.
3) 3-(4-Hydroxyphenyl)pyruvate <=> L-Tyrosine. L-Tyrosine + 2-Oxoglutarate <=> 3-(4-Hydroxyphenyl)pyruvate + L-Glutamate (R00734, EC 2.6.1.1, 2.6.1.9). Catalysed by aspartate aminotransferase: PRIO_0335; histidinol-phosphate aminotransferase: hisC.

Reaction sequence 66 (genes listed for only part of it):
1) Pyruvate <=> (R)-2-Methylmalate. Reaction R07399. No gene is listed for this step.
2) (R)-2-Methylmalate <=> 2-Methylmaleate. (R)-2-Methylmalate <=> 2-Methylmaleate + H2O (R03896, EC 4.2.1.35). Catalysed by 3-isopropylmalate/(R)-2-methylmalate dehydratase large subunit: leuC; 3-isopropylmalate/(R)-2-methylmalate dehydratase small subunit: leuD.
3) 2-Methylmaleate <=> D-erythro-3-Methylmalate. 2-Methylmaleate + H2O <=> D-erythro-3-Methylmalate (R03898, EC 4.2.1.35). Catalysed by 3-isopropylmalate/(R)-2-methylmalate dehydratase large subunit: leuC; 3-isopropylmalate/(R)-2-methylmalate dehydratase small subunit: leuD.
4) D-erythro-3-Methylmalate <=> 2-Oxobutanoate. 2-Oxobutanoate + CO2 + NADH + H+ <=> D-erythro-3-Methylmalate + NAD+ (R00994, EC 1.1.1.85). Catalysed by 3-isopropylmalate dehydrogenase: leuB, leuB2.

Reaction sequence 67 (genes listed for only part of it):
1) Acetyl-CoA <=> Malonyl-CoA. ATP + Acetyl-CoA + HCO3- <=> ADP + Orthophosphate + Malonyl-CoA (R00742, EC 6.4.1.2). Catalysed by acetyl-CoA carboxylase, biotin carboxylase subunit: accC1 (PRIO_4679); acetyl-CoA carboxylase carboxyl transferase subunit alpha: accA (PRIO_2338); acetyl-CoA carboxylase carboxyl transferase subunit beta: accD (PRIO_2337); acetyl-CoA carboxylase biotin carboxyl carrier protein: PRIO_4680.
2) Malonyl-CoA <=> Malonyl-[acyl-carrier protein]. Malonyl-CoA + Acyl-carrier protein <=> CoA + Malonyl-[acyl-carrier protein] (R01626, EC 2.3.1.39). Catalysed by [acyl-carrier-protein] S-malonyltransferase: PRIO_1753.
3) From the substrate of step 1: Acetyl-CoA <=> Acetyl-[acyl-carrier protein]. Reaction R01624. No gene is listed for this step.
4) Acetyl-[acyl-carrier protein] + Malonyl-[acyl-carrier protein] <=> Acetoacetyl-[acp]. Reaction R04355 (fabF1, fabF3), as in step 1 of reaction sequence 1.

Reaction sequence 68 (genes listed for only part of it):
1) L-Methionine <=> S-Adenosyl-L-methionine. Orthophosphate + Diphosphate + S-Adenosyl-L-methionine <=> ATP + L-Methionine + H2O (R00177, EC 2.5.1.6). Catalysed by S-adenosylmethionine synthetase: metK (PRIO_6292).
2) S-Adenosyl-L-methionine <=> S-Adenosyl-L-homocysteine. Reaction R10404. No gene is listed for this step.
3) S-Adenosyl-L-homocysteine <=> S-Ribosyl-L-homocysteine. S-Adenosyl-L-homocysteine + H2O <=> S-Ribosyl-L-homocysteine + Adenine (R00194, EC 3.2.2.9). Catalysed by adenosylhomocysteine nucleosidase: mtnN (PRIO_1508), PRIO_2890.
4) S-Ribosyl-L-homocysteine <=> L-Homocysteine. S-Ribosyl-L-homocysteine <=> (S)-4,5-Dihydroxypentane-2,3-dione + L-Homocysteine (R01291, EC 4.4.1.21). Catalysed by S-ribosylhomocysteine lyase: luxS (PRIO_1502).
5) L-Homocysteine <=> L-Cystathionine. Reaction R10305. No gene is listed for this step.
6) L-Cystathionine <=> L-Cysteine. Reaction R01001. No gene is listed for this step.

Reaction sequence 69 (genes listed for only part of it):
1) Acetyl-CoA <=> Acetoacetyl-CoA. 2 Acetyl-CoA <=> CoA + Acetoacetyl-CoA (R00238, EC 2.3.1.9). Catalysed by acetyl-CoA C-acetyltransferase: phaA (PRIO_0486), thlA (PRIO_1095).
2) Acetoacetyl-CoA + Acetyl-CoA <=> (S)-3-Hydroxy-3-methylglutaryl-CoA. Reaction R01978. No gene is listed for this step.
3) (S)-3-Hydroxy-3-methylglutaryl-CoA <=> Acetoacetate + Acetyl-CoA. Reaction R01360. No gene is listed for this step.
4) Acetoacetate <=> (R)-3-Hydroxybutanoate. (R)-3-Hydroxybutanoate + NAD+ <=> Acetoacetate + NADH + H+ (R01361, EC 1.1.1.30). Catalysed by 3-hydroxybutyrate dehydrogenase: yxjF (PRIO_1098).
5) From the product of step 3: Acetoacetate <=> Acetone. Acetoacetate <=> Acetone + CO2 (R01366, EC 4.1.1.4). Catalysed by acetoacetate decarboxylase: adc (PRIO_0485).

Reaction sequence 70 (genes listed for only part of it):
1) Betaine <=> N,N-Dimethylglycine. Reaction R13016. No gene is listed for this step.
2) N,N-Dimethylglycine <=> Sarcosine. Reaction R01564 or R01565 or R13028. No gene is listed for this step.
3) Sarcosine <=> Glycine. Sarcosine + H2O + Oxygen <=> Glycine + Formaldehyde + Hydrogen peroxide (R00610, EC 1.5.3.1). Catalysed by sarcosine oxidase: soxA (PRIO_1654).
4) Glycine <=> L-Serine. Reaction R00945 (glyA1, glyA3), as in step 1 of reaction sequence 30.
5) L-Serine <=> Pyruvate. L-Serine <=> Pyruvate + Ammonia (R00220, EC 4.3.1.17, 4.3.1.19). Catalysed by L-serine dehydratase: PRIO_0566; threonine dehydratase: ilvA (PRIO_0797).

Reaction sequence 71 (genes listed for only part of it):
1) L-Arginine <=> Agmatine. L-Arginine <=> Agmatine + CO2 (R00566, EC 4.1.1.19). Catalysed by arginine decarboxylase: speA (PRIO_2866).
2) Agmatine <=> Putrescine. Reaction R01157. No gene is listed for this step.
3) New starting compound: S-Adenosyl-L-methionine <=> S-Adenosylmethioninamine. Reaction R00178. No gene is listed for this step.
4) S-Adenosylmethioninamine + Putrescine <=> Spermidine. S-Adenosylmethioninamine + Putrescine <=> 5'-Methylthioadenosine + Spermidine (R01920, EC 2.5.1.16). Catalysed by spermidine synthase: PRIO_1040.

Reaction sequence 72 (genes listed for only part of it):
1) Triacylglycerol <=> 1,2-Diacyl-sn-glycerol. Triacylglycerol + H2O <=> 1,2-Diacyl-sn-glycerol + Fatty acid (R02250, EC 3.1.1.3). Catalysed by triacylglycerol lipase: PRIO_4213.
2) 1,2-Diacyl-sn-glycerol <=> 1-Acylglycerol. 1,2-Diacyl-sn-glycerol + H2O <=> 1-Acylglycerol + Fatty acid (R02687, EC 3.1.1.3). Catalysed by triacylglycerol lipase: PRIO_4213.
3) 1-Acylglycerol <=> Glycerol. Reaction R01351. No gene is listed for this step.

Reaction sequence 73:
1) Starch <=> D-Glucose 1-phosphate. Starch + Orthophosphate <=> Amylose + D-Glucose 1-phosphate (R02111, EC 2.4.1.1). Catalysed by glycogen phosphorylase: GlyP (PRIO_0702), PRIO_1032.
2) D-Glucose 1-phosphate <=> D-Glucose 6-phosphate (R08639, EC 5.4.2.2). Catalysed by phosphoglucomutase: pgcA (PRIO_6302).

Reaction sequence 74 (genes listed for only part of it):
1) GMP <=> Guanosine. GMP + H2O <=> Guanosine + Orthophosphate (R01227, EC 3.1.3.5). Catalysed by 5'-nucleotidase: PRIO_2208; 2',3'-cyclic-nucleotide 2'-phosphodiesterase / 3'-nucleotidase / 5'-nucleotidase: PRIO_2112.
2) Guanosine <=> Guanine. Guanosine + Orthophosphate <=> Guanine + alpha-D-Ribose 1-phosphate (R02147, EC 2.4.2.1). Catalysed by purine-nucleoside phosphorylase: punA1, punA3; purine-nucleoside/S-methyl-5'-thioadenosine phosphorylase / adenosine deaminase: PRIO_5117; purine/pyrimidine-nucleoside phosphorylase: PRIO_1487.
3) Guanine <=> Xanthine. Reaction R01676. No gene is listed for this step.
4) Xanthine <=> Urate. Reaction R02103 or R02107. No gene is listed for this step.

Reaction sequence 75 (genes listed for only part of it):
1) D-Fructose 6-phosphate <=> D-Mannose 6-phosphate. D-Mannose 6-phosphate <=> D-Fructose 6-phosphate (R00772, EC 5.3.1.8). Catalysed by mannose-6-phosphate isomerase: gmuF (PRIO_1568).
2) D-Mannose 6-phosphate <=> D-Mannose 1-phosphate. Reaction R01818. No gene is listed for this step.
3) D-Mannose 1-phosphate <=> GDP-mannose. GTP + D-Mannose 1-phosphate <=> Diphosphate + GDP-mannose (R00885, EC 2.7.7.13). Catalysed by mannose-1-phosphate guanylyltransferase: PRIO_1193, PRIO_2665.

Further reactions:
3-Oxohexanoyl-CoA <=> Butanoyl-CoA + Acetyl-CoA. Acetyl-CoA + Butanoyl-CoA <=> CoA + 3-Oxohexanoyl-CoA (R01177, EC 2.3.1.9). Catalysed by acetyl-CoA C-acetyltransferase: phaA, thlA.
Propenoyl-CoA <=> Propanoyl-CoA. Propanoyl-CoA + NADP+ <=> Propenoyl-CoA + NADPH + H+ (R00919, EC 1.3.1.-). Catalysed by acrylyl-CoA reductase (NADPH): yhfP (PRIO_2755).
Catechol <=> 2-Hydroxymuconate semialdehyde. Catechol + Oxygen <=> 2-Hydroxymuconate semialdehyde (R00816, EC 1.13.11.2). Catalysed by catechol 2,3-dioxygenase: catE (PRIO_2800).
4-Hydroxy-2-oxopentanoate <=> Pyruvate + Acetaldehyde. Acetaldehyde + Pyruvate <=> 4-Hydroxy-2-oxopentanoate (R00750, EC 4.1.3.39). Catalysed by 4-hydroxy 2-oxovalerate aldolase: PRIO_1606.

The pathway described above: Metabolic pathways - Paenibacillus riograndensis
KEGG pathway pri01100
